A KEGG organism pathway
Organism: Buchnera aphidicola TLW03 (Acyrthosiphon pisum) (Prokaryotes > Bacteria > Enterobacteria > Buchnera) (part 1 of 3)
Genes are placed on KEGG's reference pathway by orthology. The organism may not use every step.

Reaction sequence 1:
1) Acetyl-[acyl-carrier protein] + Malonyl-[acyl-carrier protein] <=> Acetoacetyl-[acp]. Acetyl-[acyl-carrier protein] + Malonyl-[acyl-carrier protein] <=> Acetoacetyl-[acp] + CO2 + Acyl-carrier protein (R04355, EC 2.3.1.41). Catalysed by 3-oxoacyl-[acyl-carrier-protein] synthase I: CWQ_00465.
2) Acetoacetyl-[acp] <=> (3R)-3-Hydroxybutanoyl-[acyl-carrier protein]. (3R)-3-Hydroxybutanoyl-[acyl-carrier protein] + NADP+ <=> Acetoacetyl-[acp] + NADPH + H+ (R04533, EC 1.1.1.100). Catalysed by 3-oxoacyl-[acyl-carrier protein] reductase: CWQ_01880.
3) (3R)-3-Hydroxybutanoyl-[acyl-carrier protein] <=> But-2-enoyl-[acyl-carrier protein]. (3R)-3-Hydroxybutanoyl-[acyl-carrier protein] <=> But-2-enoyl-[acyl-carrier protein] + H2O (R04428, EC 4.2.1.59). Catalysed by 3-hydroxyacyl-[acyl-carrier-protein] dehydratase: fabZ (CWQ_01285).
4) But-2-enoyl-[acyl-carrier protein] <=> Butyryl-[acp]. Butyryl-[acp] + NAD+ <=> But-2-enoyl-[acyl-carrier protein] + NADH + H+ (R04429, EC 1.3.1.9). Catalysed by enoyl-[acyl-carrier protein] reductase I: CWQ_01410. Alternatively: Butyryl-[acp] + NADP+ <=> But-2-enoyl-[acyl-carrier protein] + NADPH + H+ (R04430, EC 1.3.1.10). Catalysed by enoyl-[acyl-carrier protein] reductase I: CWQ_01410.
5) Butyryl-[acp] + Malonyl-[acyl-carrier protein] <=> 3-Oxohexanoyl-[acp]. Butyryl-[acp] + Malonyl-[acyl-carrier protein] <=> 3-Oxohexanoyl-[acp] + CO2 + Acyl-carrier protein (R04952, EC 2.3.1.41). Catalysed by 3-oxoacyl-[acyl-carrier-protein] synthase I: CWQ_00465.
6) 3-Oxohexanoyl-[acp] <=> (3R)-3-Hydroxyhexanoyl-[acyl-carrier protein]. (3R)-3-Hydroxyhexanoyl-[acyl-carrier protein] + NADP+ <=> 3-Oxohexanoyl-[acp] + NADPH + H+ (R04953, EC 1.1.1.100). Catalysed by 3-oxoacyl-[acyl-carrier protein] reductase: CWQ_01880.
7) (3R)-3-Hydroxyhexanoyl-[acyl-carrier protein] <=> trans-Hex-2-enoyl-[acp]. (3R)-3-Hydroxyhexanoyl-[acyl-carrier protein] <=> trans-Hex-2-enoyl-[acp] + H2O (R04954, EC 4.2.1.59). Catalysed by 3-hydroxyacyl-[acyl-carrier-protein] dehydratase: fabZ.
8) trans-Hex-2-enoyl-[acp] <=> Hexanoyl-[acp]. Hexanoyl-[acp] + NAD+ <=> trans-Hex-2-enoyl-[acp] + NADH + H+ (R04955, EC 1.3.1.9). Catalysed by enoyl-[acyl-carrier protein] reductase I: CWQ_01410. Alternatively: Hexanoyl-[acp] + NADP+ <=> trans-Hex-2-enoyl-[acp] + NADPH + H+ (R04956, EC 1.3.1.10). Catalysed by enoyl-[acyl-carrier protein] reductase I: CWQ_01410.
9) Hexanoyl-[acp] + Malonyl-[acyl-carrier protein] <=> 3-Oxooctanoyl-[acp]. Hexanoyl-[acp] + Malonyl-[acyl-carrier protein] <=> 3-Oxooctanoyl-[acp] + CO2 + Acyl-carrier protein (R04957, EC 2.3.1.41). Catalysed by 3-oxoacyl-[acyl-carrier-protein] synthase I: CWQ_00465.
10) 3-Oxooctanoyl-[acp] <=> (3R)-3-Hydroxyoctanoyl-[acyl-carrier protein]. (3R)-3-Hydroxyoctanoyl-[acyl-carrier protein] + NADP+ <=> 3-Oxooctanoyl-[acp] + NADPH + H+ (R04536, EC 1.1.1.100). Catalysed by 3-oxoacyl-[acyl-carrier protein] reductase: CWQ_01880.
11) (3R)-3-Hydroxyoctanoyl-[acyl-carrier protein] <=> trans-Oct-2-enoyl-[acp]. (3R)-3-Hydroxyoctanoyl-[acyl-carrier protein] <=> trans-Oct-2-enoyl-[acp] + H2O (R04537, EC 4.2.1.59). Catalysed by 3-hydroxyacyl-[acyl-carrier-protein] dehydratase: fabZ.
12) trans-Oct-2-enoyl-[acp] <=> Octanoyl-[acp]. Octanoyl-[acp] + NAD+ <=> trans-Oct-2-enoyl-[acp] + NADH + H+ (R04958, EC 1.3.1.9). Catalysed by enoyl-[acyl-carrier protein] reductase I: CWQ_01410. Alternatively: Octanoyl-[acp] + NADP+ <=> trans-Oct-2-enoyl-[acp] + NADPH + H+ (R04959, EC 1.3.1.10). Catalysed by enoyl-[acyl-carrier protein] reductase I: CWQ_01410.
13) Octanoyl-[acp] + Malonyl-[acyl-carrier protein] <=> 3-Oxodecanoyl-[acp]. Octanoyl-[acp] + Malonyl-[acyl-carrier protein] <=> 3-Oxodecanoyl-[acp] + CO2 + Acyl-carrier protein (R04960, EC 2.3.1.41). Catalysed by 3-oxoacyl-[acyl-carrier-protein] synthase I: CWQ_00465.
14) 3-Oxodecanoyl-[acp] <=> (3R)-3-Hydroxydecanoyl-[acyl-carrier protein]. (3R)-3-Hydroxydecanoyl-[acyl-carrier protein] + NADP+ <=> 3-Oxodecanoyl-[acp] + NADPH (R04534, EC 1.1.1.100). Catalysed by 3-oxoacyl-[acyl-carrier protein] reductase: CWQ_01880.
15) (3R)-3-Hydroxydecanoyl-[acyl-carrier protein] <=> trans-Dec-2-enoyl-[acp]. (3R)-3-Hydroxydecanoyl-[acyl-carrier protein] <=> trans-Dec-2-enoyl-[acp] + H2O (R04535, EC 4.2.1.59). Catalysed by 3-hydroxyacyl-[acyl-carrier-protein] dehydratase: fabZ.
16) trans-Dec-2-enoyl-[acp] <=> Decanoyl-[acp]. Decanoyl-[acp] + NAD+ <=> trans-Dec-2-enoyl-[acp] + NADH + H+ (R04961, EC 1.3.1.9). Catalysed by enoyl-[acyl-carrier protein] reductase I: CWQ_01410. Alternatively: Decanoyl-[acp] + NADP+ <=> trans-Dec-2-enoyl-[acp] + NADPH + H+ (R04962, EC 1.3.1.10). Catalysed by enoyl-[acyl-carrier protein] reductase I: CWQ_01410.
17) Decanoyl-[acp] + Malonyl-[acyl-carrier protein] <=> 3-Oxododecanoyl-[acp]. Decanoyl-[acp] + Malonyl-[acyl-carrier protein] <=> 3-Oxododecanoyl-[acp] + CO2 + Acyl-carrier protein (R04963, EC 2.3.1.41). Catalysed by 3-oxoacyl-[acyl-carrier-protein] synthase I: CWQ_00465.
18) 3-Oxododecanoyl-[acp] <=> (3R)-3-Hydroxydodecanoyl-[acyl-carrier protein]. (3R)-3-Hydroxydodecanoyl-[acyl-carrier protein] + NADP+ <=> 3-Oxododecanoyl-[acp] + NADPH + H+ (R04964, EC 1.1.1.100). Catalysed by 3-oxoacyl-[acyl-carrier protein] reductase: CWQ_01880.
19) (3R)-3-Hydroxydodecanoyl-[acyl-carrier protein] <=> trans-Dodec-2-enoyl-[acp]. (3R)-3-Hydroxydodecanoyl-[acyl-carrier protein] <=> trans-Dodec-2-enoyl-[acp] + H2O (R04965, EC 4.2.1.59). Catalysed by 3-hydroxyacyl-[acyl-carrier-protein] dehydratase: fabZ.
20) trans-Dodec-2-enoyl-[acp] <=> Dodecanoyl-[acyl-carrier protein]. Dodecanoyl-[acyl-carrier protein] + NAD+ <=> trans-Dodec-2-enoyl-[acp] + NADH + H+ (R04724, EC 1.3.1.9). Catalysed by enoyl-[acyl-carrier protein] reductase I: CWQ_01410. Alternatively: Dodecanoyl-[acyl-carrier protein] + NADP+ <=> trans-Dodec-2-enoyl-[acp] + NADPH + H+ (R04725, EC 1.3.1.10). Catalysed by enoyl-[acyl-carrier protein] reductase I: CWQ_01410.
21) Dodecanoyl-[acyl-carrier protein] + Malonyl-[acyl-carrier protein] <=> 3-Oxotetradecanoyl-[acp]. Dodecanoyl-[acyl-carrier protein] + Malonyl-[acyl-carrier protein] <=> 3-Oxotetradecanoyl-[acp] + CO2 + Acyl-carrier protein (R04726, EC 2.3.1.41). Catalysed by 3-oxoacyl-[acyl-carrier-protein] synthase I: CWQ_00465.
22) 3-Oxotetradecanoyl-[acp] <=> (3R)-3-Hydroxytetradecanoyl-[acyl-carrier protein]. (3R)-3-Hydroxytetradecanoyl-[acyl-carrier protein] + NADP+ <=> 3-Oxotetradecanoyl-[acp] + NADPH + H+ (R04566, EC 1.1.1.100). Catalysed by 3-oxoacyl-[acyl-carrier protein] reductase: CWQ_01880.
23) (3R)-3-Hydroxytetradecanoyl-[acyl-carrier protein] <=> trans-Tetradec-2-enoyl-[acp]. (3R)-3-Hydroxytetradecanoyl-[acyl-carrier protein] <=> trans-Tetradec-2-enoyl-[acp] + H2O (R04568, EC 4.2.1.59). Catalysed by 3-hydroxyacyl-[acyl-carrier-protein] dehydratase: fabZ.
24) trans-Tetradec-2-enoyl-[acp] <=> Tetradecanoyl-[acp]. Tetradecanoyl-[acp] + NAD+ <=> trans-Tetradec-2-enoyl-[acp] + NADH + H+ (R04966, EC 1.3.1.9). Catalysed by enoyl-[acyl-carrier protein] reductase I: CWQ_01410. Alternatively: Tetradecanoyl-[acp] + NADP+ <=> trans-Tetradec-2-enoyl-[acp] + NADPH + H+ (R04967, EC 1.3.1.10). Catalysed by enoyl-[acyl-carrier protein] reductase I: CWQ_01410.
25) Tetradecanoyl-[acp] + Malonyl-[acyl-carrier protein] <=> 3-Oxohexadecanoyl-[acp]. Tetradecanoyl-[acp] + Malonyl-[acyl-carrier protein] <=> 3-Oxohexadecanoyl-[acp] + CO2 + Acyl-carrier protein (R04968, EC 2.3.1.41). Catalysed by 3-oxoacyl-[acyl-carrier-protein] synthase I: CWQ_00465.
26) 3-Oxohexadecanoyl-[acp] <=> (3R)-3-Hydroxypalmitoyl-[acyl-carrier protein]. (3R)-3-Hydroxypalmitoyl-[acyl-carrier protein] + NADP+ <=> 3-Oxohexadecanoyl-[acp] + NADPH + H+ (R04543, EC 1.1.1.100). Catalysed by 3-oxoacyl-[acyl-carrier protein] reductase: CWQ_01880.
27) (3R)-3-Hydroxypalmitoyl-[acyl-carrier protein] <=> trans-Hexadec-2-enoyl-[acp]. (3R)-3-Hydroxypalmitoyl-[acyl-carrier protein] <=> trans-Hexadec-2-enoyl-[acp] + H2O (R04544, EC 4.2.1.59). Catalysed by 3-hydroxyacyl-[acyl-carrier-protein] dehydratase: fabZ.
28) trans-Hexadec-2-enoyl-[acp] <=> Hexadecanoyl-[acp]. Hexadecanoyl-[acp] + NAD+ <=> trans-Hexadec-2-enoyl-[acp] + NADH + H+ (R04969, EC 1.3.1.9). Catalysed by enoyl-[acyl-carrier protein] reductase I: CWQ_01410. Alternatively: Hexadecanoyl-[acp] + NADP+ <=> trans-Hexadec-2-enoyl-[acp] + NADPH + H+ (R04970, EC 1.3.1.10). Catalysed by enoyl-[acyl-carrier protein] reductase I: CWQ_01410.

Reaction sequence 2:
1) beta-D-Glucose 6-phosphate <=> D-Glucono-1,5-lactone 6-phosphate. beta-D-Glucose 6-phosphate + NADP+ <=> D-Glucono-1,5-lactone 6-phosphate + NADPH + H+ (R02736, EC 1.1.1.363, 1.1.1.49). Catalysed by glucose-6-phosphate 1-dehydrogenase: CWQ_01705. Alternatively: beta-D-Glucose 6-phosphate + NAD+ <=> D-Glucono-1,5-lactone 6-phosphate + NADH + H+ (R10907, EC 1.1.1.363). Catalysed by glucose-6-phosphate 1-dehydrogenase: CWQ_01705.
2) D-Glucono-1,5-lactone 6-phosphate <=> 6-Phospho-D-gluconate. D-Glucono-1,5-lactone 6-phosphate + H2O <=> 6-Phospho-D-gluconate (R02035, EC 3.1.1.31). Catalysed by 6-phosphogluconolactonase: CWQ_01560.
3) 6-Phospho-D-gluconate <=> D-Ribulose 5-phosphate. 6-Phospho-D-gluconate + NADP+ <=> D-Ribulose 5-phosphate + CO2 + NADPH + H+ (R01528, EC 1.1.1.44). Catalysed by 6-phosphogluconate dehydrogenase: CWQ_00560. Alternatively: 6-Phospho-D-gluconate + NAD+ <=> D-Ribulose 5-phosphate + CO2 + NADH + H+ (R10221, EC 1.1.1.343). Catalysed by 6-phosphogluconate dehydrogenase: CWQ_00560.
4) D-Ribulose 5-phosphate <=> D-Xylulose 5-phosphate (R01529, EC 5.1.3.1). Catalysed by ribulose-phosphate 3-epimerase: CWQ_02865.
5) From the product of step 3: D-Ribulose 5-phosphate <=> D-Ribose 5-phosphate. D-Ribose 5-phosphate <=> D-Ribulose 5-phosphate (R01056, EC 5.3.1.6). Catalysed by ribose 5-phosphate isomerase A: CWQ_02205.
6) D-Ribose 5-phosphate + D-Xylulose 5-phosphate <=> Sedoheptulose 7-phosphate + D-Glyceraldehyde 3-phosphate. Sedoheptulose 7-phosphate + D-Glyceraldehyde 3-phosphate <=> D-Ribose 5-phosphate + D-Xylulose 5-phosphate (R01641, EC 2.2.1.1). Catalysed by transketolase: CWQ_00475.
7) Sedoheptulose 7-phosphate + D-Glyceraldehyde 3-phosphate <=> D-Erythrose 4-phosphate + D-Fructose 6-phosphate (R08575, EC 2.2.1.2). Catalysed by transaldolase: CWQ_00470.
8) D-Erythrose 4-phosphate + D-Xylulose 5-phosphate <=> D-Fructose 6-phosphate + D-Glyceraldehyde 3-phosphate. D-Fructose 6-phosphate + D-Glyceraldehyde 3-phosphate <=> D-Erythrose 4-phosphate + D-Xylulose 5-phosphate (R01067, EC 2.2.1.1). Catalysed by transketolase: CWQ_00475.
9) D-Fructose 6-phosphate <=> alpha-D-Glucose 6-phosphate. alpha-D-Glucose 6-phosphate <=> D-Fructose 6-phosphate (R13199, EC 5.3.1.9). Catalysed by glucose-6-phosphate isomerase: pgi (CWQ_03040).
10) alpha-D-Glucose 6-phosphate <=> beta-D-Glucose 6-phosphate (R02739, EC 5.3.1.9). Catalysed by glucose-6-phosphate isomerase: pgi.

Reaction sequence 3:
1) L-Aspartate <=> 4-Phospho-L-aspartate. ATP + L-Aspartate <=> ADP + 4-Phospho-L-aspartate (R00480, EC 2.7.2.4). Catalysed by bifunctional aspartokinase / homoserine dehydrogenase 1: thrA (CWQ_01040).
2) 4-Phospho-L-aspartate <=> L-Aspartate 4-semialdehyde. L-Aspartate 4-semialdehyde + Orthophosphate + NADP+ <=> 4-Phospho-L-aspartate + NADPH + H+ (R02291, EC 1.2.1.11). Catalysed by aspartate-semialdehyde dehydrogenase: CWQ_02405.
3) L-Aspartate 4-semialdehyde <=> (2S,4S)-4-Hydroxy-2,3,4,5-tetrahydrodipicolinate. L-Aspartate 4-semialdehyde + Pyruvate <=> (2S,4S)-4-Hydroxy-2,3,4,5-tetrahydrodipicolinate + H2O (R10147, EC 4.3.3.7). Catalysed by 4-hydroxy-tetrahydrodipicolinate synthase: CWQ_00490.
4) (2S,4S)-4-Hydroxy-2,3,4,5-tetrahydrodipicolinate <=> 2,3,4,5-Tetrahydrodipicolinate. 2,3,4,5-Tetrahydrodipicolinate + NAD+ + H2O <=> (2S,4S)-4-Hydroxy-2,3,4,5-tetrahydrodipicolinate + NADH + H+ (R04198, EC 1.17.1.8). Catalysed by 4-hydroxy-tetrahydrodipicolinate reductase: CWQ_00780. Alternatively: 2,3,4,5-Tetrahydrodipicolinate + NADP+ + H2O <=> (2S,4S)-4-Hydroxy-2,3,4,5-tetrahydrodipicolinate + NADPH + H+ (R04199, EC 1.17.1.8). Catalysed by 4-hydroxy-tetrahydrodipicolinate reductase: CWQ_00780.
5) 2,3,4,5-Tetrahydrodipicolinate <=> N-Succinyl-2-L-amino-6-oxoheptanedioate. Succinyl-CoA + 2,3,4,5-Tetrahydrodipicolinate + H2O <=> CoA + N-Succinyl-2-L-amino-6-oxoheptanedioate (R04365, EC 2.3.1.117). Catalysed by 2,3,4,5-tetrahydropyridine-2,6-dicarboxylate N-succinyltransferase: dapD (CWQ_01240).
6) N-Succinyl-2-L-amino-6-oxoheptanedioate <=> N-Succinyl-LL-2,6-diaminoheptanedioate. N-Succinyl-LL-2,6-diaminoheptanedioate + 2-Oxoglutarate <=> N-Succinyl-2-L-amino-6-oxoheptanedioate + L-Glutamate (R04475, EC 2.6.1.17). Catalysed by acetylornithine/N-succinyldiaminopimelate aminotransferase: argD (CWQ_02850).
7) N-Succinyl-LL-2,6-diaminoheptanedioate <=> LL-2,6-Diaminoheptanedioate. N-Succinyl-LL-2,6-diaminoheptanedioate + H2O <=> Succinate + LL-2,6-Diaminoheptanedioate (R02734, EC 3.5.1.18). Catalysed by succinyl-diaminopimelate desuccinylase: CWQ_00480.
8) LL-2,6-Diaminoheptanedioate <=> meso-2,6-Diaminoheptanedioate (R02735, EC 5.1.1.7). Catalysed by diaminopimelate epimerase: dapF (CWQ_03130).
9) meso-2,6-Diaminoheptanedioate <=> L-Lysine. meso-2,6-Diaminoheptanedioate <=> L-Lysine + CO2 (R00451, EC 4.1.1.20). Catalysed by diaminopimelate decarboxylase: CWQ_02340.

Reaction sequence 4:
1) Phosphoenolpyruvate + D-Erythrose 4-phosphate <=> 2-Dehydro-3-deoxy-D-arabino-heptonate 7-phosphate. Phosphoenolpyruvate + D-Erythrose 4-phosphate + H2O <=> 2-Dehydro-3-deoxy-D-arabino-heptonate 7-phosphate + Orthophosphate (R01826, EC 2.5.1.54). Catalysed by 3-deoxy-7-phosphoheptulonate synthase: CWQ_00655.
2) 2-Dehydro-3-deoxy-D-arabino-heptonate 7-phosphate <=> 3-Dehydroquinate. 2-Dehydro-3-deoxy-D-arabino-heptonate 7-phosphate <=> 3-Dehydroquinate + Orthophosphate (R03083, EC 4.2.3.4). Catalysed by 3-dehydroquinate synthase: aroB (CWQ_02870).
3) 3-Dehydroquinate <=> 3-Dehydroshikimate. 3-Dehydroquinate <=> 3-Dehydroshikimate + H2O (R03084, EC 4.2.1.10). Catalysed by 3-dehydroquinate dehydratase II: CWQ_02155.
4) 3-Dehydroshikimate <=> Shikimate. Shikimate + NADP+ <=> 3-Dehydroshikimate + NADPH + H+ (R02413, EC 1.1.1.25). Catalysed by shikimate dehydrogenase: aroE (CWQ_02630).
5) Shikimate <=> Shikimate 3-phosphate. ATP + Shikimate <=> ADP + Shikimate 3-phosphate (R02412, EC 2.7.1.71). Catalysed by shikimate kinase: aroK (CWQ_02875).
6) Shikimate 3-phosphate <=> 5-O-(1-Carboxyvinyl)-3-phosphoshikimate. Phosphoenolpyruvate + Shikimate 3-phosphate <=> Orthophosphate + 5-O-(1-Carboxyvinyl)-3-phosphoshikimate (R03460, EC 2.5.1.19). Catalysed by 3-phosphoshikimate 1-carboxyvinyltransferase: CWQ_01660.
7) 5-O-(1-Carboxyvinyl)-3-phosphoshikimate <=> Chorismate. 5-O-(1-Carboxyvinyl)-3-phosphoshikimate <=> Chorismate + Orthophosphate (R01714, EC 4.2.3.5). Catalysed by chorismate synthase: CWQ_00495.

Reaction sequence 5:
1) L-Glutamine <=> Carbamoyl phosphate. 2 ATP + L-Glutamine + HCO3- + H2O <=> 2 ADP + Orthophosphate + L-Glutamate + Carbamoyl phosphate (R00575, EC 6.3.5.5). Catalysed by carbamoyl-phosphate synthase large subunit: carB (CWQ_00770); carbamoyl-phosphate synthase small subunit: CWQ_00775.
2) Carbamoyl phosphate <=> N-Carbamoyl-L-aspartate. Carbamoyl phosphate + L-Aspartate <=> Orthophosphate + N-Carbamoyl-L-aspartate (R01397, EC 2.1.3.2). Catalysed by aspartate carbamoyltransferase catalytic subunit: pyrB (CWQ_01995); aspartate carbamoyltransferase regulatory subunit: CWQ_02000.
3) N-Carbamoyl-L-aspartate <=> (S)-Dihydroorotate. (S)-Dihydroorotate + H2O <=> N-Carbamoyl-L-aspartate (R01993, EC 3.5.2.3). Catalysed by dihydroorotase: CWQ_01775.
4) (S)-Dihydroorotate <=> Orotate. (S)-Dihydroorotate + Quinone <=> Orotate + Hydroquinone (R01868, EC 1.3.5.2). Catalysed by dihydroorotate dehydrogenase: CWQ_01940.
5) Orotate + 5-Phospho-alpha-D-ribose 1-diphosphate <=> Orotidine 5'-phosphate. Orotidine 5'-phosphate + Diphosphate <=> Orotate + 5-Phospho-alpha-D-ribose 1-diphosphate (R01870, EC 2.4.2.10). Catalysed by orotate phosphoribosyltransferase: pyrE (CWQ_02970).
6) Orotidine 5'-phosphate <=> UMP. Orotidine 5'-phosphate <=> UMP + CO2 (R00965, EC 4.1.1.23). Catalysed by orotidine-5'-phosphate decarboxylase: CWQ_01435.

Reaction sequence 6:
1) Glycerone phosphate <=> D-Glyceraldehyde 3-phosphate. D-Glyceraldehyde 3-phosphate <=> Glycerone phosphate (R01015, EC 5.3.1.1). Catalysed by triosephosphate isomerase (TIM): tpiA (CWQ_01635).
2) D-Glyceraldehyde 3-phosphate <=> 3-Phospho-D-glyceroyl phosphate. D-Glyceraldehyde 3-phosphate + Orthophosphate + NAD+ <=> 3-Phospho-D-glyceroyl phosphate + NADH + H+ (R01061, EC 1.2.1.12). Catalysed by glyceraldehyde 3-phosphate dehydrogenase (phosphorylating): CWQ_01590.
3) 3-Phospho-D-glyceroyl phosphate <=> 3-Phospho-D-glycerate. ATP + 3-Phospho-D-glycerate <=> ADP + 3-Phospho-D-glyceroyl phosphate (R01512, EC 2.7.2.3). Catalysed by phosphoglycerate kinase: pgk (CWQ_02415).
4) 3-Phospho-D-glycerate <=> 2-Phospho-D-glycerate. 2-Phospho-D-glycerate <=> 3-Phospho-D-glycerate (R01518, EC 5.4.2.11). Catalysed by 2,3-bisphosphoglycerate-dependent phosphoglycerate mutase: gpmA (CWQ_01620).
5) 2-Phospho-D-glycerate <=> Phosphoenolpyruvate. 2-Phospho-D-glycerate <=> Phosphoenolpyruvate + H2O (R00658, EC 4.2.1.11). Catalysed by enolase 1/2/3: eno (CWQ_02225).
6) Phosphoenolpyruvate <=> Pyruvate. ATP + Pyruvate <=> ADP + Phosphoenolpyruvate (R00200, EC 2.7.1.40). Catalysed by pyruvate kinase: CWQ_01700.

Reaction sequence 7:
1) L-Aspartate <=> 4-Phospho-L-aspartate. Reaction R00480 (thrA), as in step 1 of reaction sequence 3.
2) 4-Phospho-L-aspartate <=> L-Aspartate 4-semialdehyde. Reaction R02291 (CWQ_02405), as in step 2 of reaction sequence 3.
3) L-Aspartate 4-semialdehyde <=> L-Homoserine. L-Homoserine + NAD+ <=> L-Aspartate 4-semialdehyde + NADH + H+ (R01773, EC 1.1.1.3). Catalysed by bifunctional aspartokinase / homoserine dehydrogenase 1: thrA. Alternatively: L-Homoserine + NADP+ <=> L-Aspartate 4-semialdehyde + NADPH + H+ (R01775, EC 1.1.1.3). Catalysed by bifunctional aspartokinase / homoserine dehydrogenase 1: thrA.
4) L-Homoserine <=> O-Phospho-L-homoserine. ATP + L-Homoserine <=> ADP + O-Phospho-L-homoserine (R01771, EC 2.7.1.39). Catalysed by homoserine kinase: CWQ_01035.
5) O-Phospho-L-homoserine <=> L-Threonine. O-Phospho-L-homoserine + H2O <=> L-Threonine + Orthophosphate (R01466, EC 4.2.3.1). Catalysed by threonine synthase: CWQ_01030.

Reaction sequence 8:
1) L-Glutamate <=> N-Acetyl-L-glutamate. Acetyl-CoA + L-Glutamate <=> CoA + N-Acetyl-L-glutamate (R00259, EC 2.3.1.1). Catalysed by amino-acid N-acetyltransferase: CWQ_02455.
2) N-Acetyl-L-glutamate <=> N-Acetyl-L-glutamate 5-phosphate. ATP + N-Acetyl-L-glutamate <=> ADP + N-Acetyl-L-glutamate 5-phosphate (R02649, EC 2.7.2.8). Catalysed by acetylglutamate kinase: CWQ_00245.
3) N-Acetyl-L-glutamate 5-phosphate <=> N-Acetyl-L-glutamate 5-semialdehyde. N-Acetyl-L-glutamate 5-semialdehyde + Orthophosphate + NADP+ <=> N-Acetyl-L-glutamate 5-phosphate + NADPH + H+ (R03443, EC 1.2.1.38). Catalysed by N-acetyl-gamma-glutamyl-phosphate reductase: argC (CWQ_00240).
4) N-Acetyl-L-glutamate 5-semialdehyde <=> N-Acetylornithine. N-Acetylornithine + 2-Oxoglutarate <=> N-Acetyl-L-glutamate 5-semialdehyde + L-Glutamate (R02283, EC 2.6.1.11). Catalysed by acetylornithine/N-succinyldiaminopimelate aminotransferase: argD.
5) N-Acetylornithine <=> L-Ornithine. N-Acetylornithine + H2O <=> Acetate + L-Ornithine (R00669, EC 3.5.1.16). Catalysed by acetylornithine deacetylase: CWQ_00235.

Reaction sequence 9:
1) Sulfate <=> Adenylyl sulfate. ATP + Sulfate <=> Diphosphate + Adenylyl sulfate (R00529, EC 2.7.7.4). Catalysed by sulfate adenylyltransferase subunit 1: CWQ_02255; sulfate adenylyltransferase subunit 2: CWQ_02260.
2) Adenylyl sulfate <=> 3'-Phosphoadenylyl sulfate. ATP + Adenylyl sulfate <=> ADP + 3'-Phosphoadenylyl sulfate (R00509, EC 2.7.1.25). Catalysed by adenylylsulfate kinase: CWQ_02250.
3) 3'-Phosphoadenylyl sulfate <=> Sulfite. Thioredoxin + 3'-Phosphoadenylyl sulfate <=> Thioredoxin disulfide + Sulfite + Adenosine 3',5'-bisphosphate (R02021, EC 1.8.4.8). Catalysed by phosphoadenosine phosphosulfate reductase: CWQ_02270.
4) Sulfite <=> Hydrogen sulfide. Hydrogen sulfide + 3 NADP+ + 3 H2O <=> Sulfite + 3 NADPH + 3 H+ (R00858, EC 1.8.1.2). Catalysed by sulfite reductase (NADPH) flavoprotein alpha-component: CWQ_02280; sulfite reductase (NADPH) hemoprotein beta-component: CWQ_02275.

Reaction sequence 10:
1) Octanoyl-[acp] <=> [Lipoyl-carrier protein E2]-N6-octanoyl-L-lysine. Octanoyl-[acp] + Lipoyl-carrier protein E2 <=> [Lipoyl-carrier protein E2]-N6-octanoyl-L-lysine + Acyl-carrier protein (R12427, EC 2.3.1.181). Catalysed by lipoyl(octanoyl) transferase: CWQ_01425.
2) [Lipoyl-carrier protein E2]-N6-octanoyl-L-lysine <=> Enzyme N6-(dihydrolipoyl)lysine. [Lipoyl-carrier protein E2]-N6-octanoyl-L-lysine + [Fe-S] cluster scaffold protein carrying a [4Fe-4S]2+ cluster + 2 S-Adenosyl-L-methionine + 2 Reduced [2Fe-2S] ferredoxin + 8 H+ <=> Enzyme N6-(dihydrolipoyl)lysine + [Fe-S] cluster scaffold protein + 2 Hydrogen sulfide + 4 Fe2+ + 2 L-Methionine + 2 5'-Deoxyadenosine + 2 Oxidized [2Fe-2S] ferredoxin (R12423, EC 2.8.1.8). Catalysed by lipoyl synthase: CWQ_01430.
3) From the substrate of step 1: Octanoyl-[acp] <=> [Glycine cleavage system H]-N6-octanoyl-L-lysine. Octanoyl-[acp] + Glycine cleavage system H <=> [Glycine cleavage system H]-N6-octanoyl-L-lysine + Acyl-carrier protein (R12428, EC 2.3.1.181). Catalysed by lipoyl(octanoyl) transferase: CWQ_01425.
4) [Glycine cleavage system H]-N6-octanoyl-L-lysine <=> Dihydrolipoylprotein. [Glycine cleavage system H]-N6-octanoyl-L-lysine + [Fe-S] cluster scaffold protein carrying a [4Fe-4S]2+ cluster + 2 S-Adenosyl-L-methionine + 2 Reduced [2Fe-2S] ferredoxin + 8 H+ <=> Dihydrolipoylprotein + [Fe-S] cluster scaffold protein + 2 Hydrogen sulfide + 4 Fe2+ + 2 L-Methionine + 2 5'-Deoxyadenosine + 2 Oxidized [2Fe-2S] ferredoxin (R12424, EC 2.8.1.8). Catalysed by lipoyl synthase: CWQ_01430.

Reaction sequence 11:
1) L-Glutamate <=> gamma-L-Glutamyl-L-cysteine. ATP + L-Glutamate + L-Cysteine <=> ADP + Orthophosphate + gamma-L-Glutamyl-L-cysteine (R00894, EC 6.3.2.2). Catalysed by glutamate---cysteine ligase: CWQ_02185.
2) gamma-L-Glutamyl-L-cysteine <=> Glutathione. ATP + gamma-L-Glutamyl-L-cysteine + Glycine <=> ADP + Orthophosphate + Glutathione (R00497, EC 6.3.2.3). Catalysed by glutathione synthase: CWQ_02910.

Reaction sequence 12 (genes listed for only part of it):
1) CO2 + D-Ribulose 1,5-bisphosphate <=> 3-Phospho-D-glycerate. Reaction R00024. No gene is listed for this step.
2) 3-Phospho-D-glycerate <=> 3-Phospho-D-glyceroyl phosphate. Reaction R01512 (pgk), as in step 3 of reaction sequence 6.
3) 3-Phospho-D-glyceroyl phosphate <=> D-Glyceraldehyde 3-phosphate. Reaction R01061 (CWQ_01590), as in step 2 of reaction sequence 6.
4) D-Glyceraldehyde 3-phosphate <=> Glycerone phosphate. Reaction R01015 (tpiA), as in step 1 of reaction sequence 6.
5) D-Glyceraldehyde 3-phosphate + Glycerone phosphate <=> D-Fructose 1,6-bisphosphate. D-Fructose 1,6-bisphosphate <=> Glycerone phosphate + D-Glyceraldehyde 3-phosphate (R01068, EC 4.1.2.13). Catalysed by fructose-bisphosphate aldolase, class II: CWQ_02420.
6) D-Fructose 1,6-bisphosphate <=> D-Fructose 6-phosphate. Reaction R00762. No gene is listed for this step.
7) D-Fructose 6-phosphate + D-Glyceraldehyde 3-phosphate <=> D-Erythrose 4-phosphate + D-Xylulose 5-phosphate. Reaction R01067 (CWQ_00475), as in step 8 of reaction sequence 2.
8) D-Erythrose 4-phosphate + Glycerone phosphate <=> Sedoheptulose 1,7-bisphosphate. Sedoheptulose 1,7-bisphosphate <=> Glycerone phosphate + D-Erythrose 4-phosphate (R01829, EC 4.1.2.13). Catalysed by fructose-bisphosphate aldolase, class II: CWQ_02420.
9) From the product of step 7: D-Erythrose 4-phosphate + D-Fructose 6-phosphate <=> Sedoheptulose 7-phosphate + D-Glyceraldehyde 3-phosphate. Reaction R08575 (CWQ_00470), as in step 7 of reaction sequence 2.
10) From the product of step 8: Sedoheptulose 1,7-bisphosphate <=> Sedoheptulose 7-phosphate. Reaction R01845. No gene is listed for this step.
11) Sedoheptulose 7-phosphate + D-Glyceraldehyde 3-phosphate <=> D-Ribose 5-phosphate + D-Xylulose 5-phosphate. Reaction R01641 (CWQ_00475), as in step 6 of reaction sequence 2.
12) D-Ribose 5-phosphate <=> D-Ribulose 5-phosphate. Reaction R01056 (CWQ_02205), as in step 5 of reaction sequence 2.
13) From the product of step 11: D-Xylulose 5-phosphate <=> D-Ribulose 5-phosphate. Reaction R01529 (CWQ_02865), as in step 4 of reaction sequence 2.
14) D-Ribulose 5-phosphate <=> D-Ribulose 1,5-bisphosphate. Reaction R01523. No gene is listed for this step.

Reaction sequence 13 (genes listed for only part of it):
1) Pyruvate <=> (S)-2-Acetolactate. (S)-2-Acetolactate + CO2 <=> 2 Pyruvate (R00226, EC 2.2.1.6). Catalysed by acetolactate synthase I/II/III large subunit: CWQ_01225; acetolactate synthase I/III small subunit: CWQ_01220.
2) (S)-2-Acetolactate <=> 3-Hydroxy-3-methyl-2-oxobutanoic acid (R05071, EC 1.1.1.86). Catalysed by ketol-acid reductoisomerase: CWQ_03170.
3) 3-Hydroxy-3-methyl-2-oxobutanoic acid => (R)-2,3-Dihydroxy-3-methylbutanoate. (R)-2,3-Dihydroxy-3-methylbutanoate + NADP+ <=> 3-Hydroxy-3-methyl-2-oxobutanoic acid + NADPH + H+ (R04440, EC 1.1.1.86). Catalysed by ketol-acid reductoisomerase: CWQ_03170.
* Alternative to steps 2-3: (S)-2-Acetolactate => (R)-2,3-Dihydroxy-3-methylbutanoate. (R)-2,3-Dihydroxy-3-methylbutanoate + NADP+ <=> (S)-2-Acetolactate + NADPH + H+ (R04439, EC 1.1.1.86). Catalysed by ketol-acid reductoisomerase: CWQ_03170.
4) (R)-2,3-Dihydroxy-3-methylbutanoate <=> 3-Methyl-2-oxobutanoic acid. (R)-2,3-Dihydroxy-3-methylbutanoate <=> 3-Methyl-2-oxobutanoic acid + H2O (R04441, EC 4.2.1.9). Catalysed by dihydroxy-acid dehydratase: CWQ_03175.
5) 3-Methyl-2-oxobutanoic acid <=> L-Valine. Reaction R01214. No gene is listed for this step.

Name of this pathway: Metabolic pathways - Buchnera aphidicola TLW03 (Acyrthosiphon pisum)
KEGG pathway bup01100
Class: Pathway map
